Limosilactobacillus reuteri KUB-AC5 GSMM (r-kasidit/synbio-tutorial): Porphyrin and Chlorophyll metabolism
Organism: Limosilactobacillus reuteri
34 reactions and 24 genes.

reaction | equation | compartment | EC | gene rule | PMID
Heme B synthesis reaction | Fe2+ + Protoporphyrin => 2 H+ + Protoheme | cytosol | 4.99.1.1 | AC5u0009GL001301 | -
nicotinate-nucleotide-dimethylbenzimidazole phosphoribosyltransferase | Adenine + Nicotinate D-ribonucleotide => H+ + Nicotinate + adenine ribotide phosphate (7-(5-phospho-α-D-ribosyl)adenine) | cytosol | 2.4.2.21 | AC5u0009GL001874 | -
Adenine Adenosylcobalamide phosphate phosphatase | H2O + Co-alpha-[alpha-(adenin-9-yl)]-Co-beta-adenosylcobamide 5-phosphate => Phosphate + Pseudo Coenzyme B12 (Co-alpha-[alpha-(adenin-7-yl)]-Co-beta-adenosylcobamide) | cytosol | 3.1.3.73 | AC5u0009GL001876 | -
cob(I)alamin adenosyltransferase | ATP + Cob(I)alamin + H+ <=> Cobamide coenzyme + Inorganic triphosphate | cytosol | 2.5.1.17 | AC5u0009GL001915 or AC5u0009GL001903 | -
glutamyl-tRNA reductase | L-Glutamyl-tRNA(Glu) + H+ + NADPH => L-Glutamate 1-semialdehyde + NADP+ + tRNA (Glu) | cytosol | 1.2.1.70 | AC5u0009GL001882 | -
glutamate-1-semialdehyde aminotransferase | L-Glutamate 1-semialdehyde <=> 5-Amino-4-oxopentanoate | cytosol | 5.4.3.8 | AC5u0009GL001879 | -
porphobilinogen synthase | 2 5-Amino-4-oxopentanoate => 2 H2O + H+ + Porphobilinogen | cytosol | 4.2.1.24 | AC5u0009GL001880 | -
hydroxymethylbilane synthase | H2O + 4 Porphobilinogen => Hydroxymethylbilane + 4 Ammonium | cytosol | 2.5.1.61, 4.3.1.8 | AC5u0009GL001881 | -
uroporphyrinogen-III synthase | Hydroxymethylbilane => H2O + Uroporphyrinogen III | cytosol | 4.2.1.75 | AC5u0009GL001875 or AC5u0009GL001891 | -
precorrin-2 dehydrogenase / sirohydrochlorin ferrochelatase | 2 S-Adenosyl-L-methionine + Uroporphyrinogen III => 2 S-Adenosyl-L-homocysteine + Precorrin 2 | cytosol | 2.1.1.107 | AC5u0009GL001883 | -
Precorrin-2 C20-methyltransferase | S-Adenosyl-L-methionine + Precorrin 2 <=> S-Adenosyl-L-homocysteine + H+ + Precorrin 3A | cytosol | 2.1.1.130 | AC5u0009GL001889 | -
Precorrin-3A,NADH:oxygen oxidoreductase | H+ + NADH + O2 + Precorrin 3A => H2O + NAD+ + Precorrin 3B | cytosol | - | - | -
S-adenosyl-L-methionine:precorrin-3B C17-methyltransferase | S-Adenosyl-L-methionine + Precorrin 3B => S-Adenosyl-L-homocysteine + Precorrin 4 | cytosol | 2.1.1.131 | AC5u0009GL001893 | -
S-adenosyl-L-methionine:precorrin-4 C11 methyltransferase | S-Adenosyl-L-methionine + Precorrin 4 => S-Adenosyl-L-homocysteine + precorrin 5 | cytosol | 2.1.1.133 | AC5u0009GL001895 | -
precorrin-6X synthase (deacetylating) | S-Adenosyl-L-methionine + precorrin 5 => Acetate + S-Adenosyl-L-homocysteine + Precorrin 6X | cytosol | 2.1.1.152 | - | -
Precorrin-6Y:NADP+ oxidoreductase | NADP+ + Precorrin 6Y <=> H+ + NADPH + Precorrin 6X | cytosol | 1.3.1.54 | - | -
sirohydrochlorin dehydrogenase (NAD) | NAD+ + Precorrin 2 => H+ + NADH + Sirohydrochlorin | cytosol | 1.3.1.76 | AC5u0009GL001883 | -
sirohydrochlorin cobaltochelatase | Co2+ + Sirohydrochlorin => cobalt-precorrin2 + 3 H+ | cytosol | 4.99.1.3 | AC5u0009GL001890 | -
precorrin-2 dehydrogenase / sirohydrochlorin ferrochelatase | Fe2+ + Sirohydrochlorin => 2 H+ + Siroheme | cytosol | 4.99.1.4 | AC5u0009GL001883 | -
5-aminolevulinate synthase; | Glycine + Succinyl-CoA <=> 5-Amino-4-oxopentanoate + CO2 + CoA | cytosol | 2.3.1.37 | AC5u0009GL001480 | -
Threonine-phosphate decarboxylase (EC 4.1.1.81) | H+ + L-Threonine phosphate => D-1-Aminopropan-2-ol O-phosphate + CO2 | cytosol | 4.1.1.81 | AC5u0009GL001902 | -
Adenosylcobinamide-phosphate synthase | D-1-Aminopropan-2-ol O-phosphate + adenosyl-cobyric acid + ATP => Adenosyl cobinamide phosphate + ADP + H+ + Phosphate | cytosol | 6.3.1.10 | AC5u0009GL001900 | -
Adenosyl cobainamide GTP transferase | Adenosyl cobinamide phosphate + GTP + H+ => Adenosine-GDP-cobinamide + Diphosphate | cytosol | 2.7.7.62 | AC5u0009GL001878 | -
Cobyrinic acid a,c-diamide synthase (EC 6.3.1.-) | 2 ATP + Cobyrinate + 2 L-Glutamine + 2 H2O => 2 ADP + Cob(II)yrinate a,c diamide + 2 L-Glutamate + 2 H+ + 2 Phosphate | cytosol | 6.3.5.11 | AC5u0009GL001901 | -
Cob(I)yrinate a,c diamide <=>  Adenosyl cobyrinate a,c diamide | ATP + Cob(I)yrinate a,c diamide + H2O => Adenosyl cobyrinate diamide + Phosphate + Diphosphate | cytosol | 2.5.1.17 | AC5u0009GL001915 or AC5u0009GL001903 | -
Cobinamide adenyltransferase | ATP + Cobinamide + H2O <=> Adenosyl cobinamide + Phosphate + Diphosphate | cytosol | 2.5.1.17 | AC5u0009GL001915 or AC5u0009GL001903 | -
Adenosyl cobinamide kinase | Adenosyl cobinamide + ATP => Adenosyl cobinamide phosphate + ADP + H+ | cytosol | 2.7.1.156 | AC5u0009GL001878 | -
Cobyrinic acid a,c-diamide synthase | 2 ATP + 2 L-Glutamine + 2 H2O + Hydrogenobyrinate => 2 ADP + 2 L-Glutamate + 2 Phosphate + Hydrogenobyrinate a,c diamide | cytosol | 6.3.5.9 | AC5u0009GL001901 | -
cobalt-precorrin 5A hydrolase | H2O + Cobalt-precorrin 5A => Acetaldehyde + Cobalt-precorrin 5B | cytosol | 3.7.1.12 | AC5u0009GL001894 | -
cobalt-precorrin-5B (C1)-methyltransferase | S-Adenosyl-L-methionine + Cobalt-precorrin 5B => S-Adenosyl-L-homocysteine + Cobalt-precorrin 6 | cytosol | 2.1.1.195 | AC5u0009GL001898 | -
Precorrin-6X reductase (EC 1.3.1.54) | Cobalt-precorrin 6 + H+ + NADPH => Cobalt-dihydro-precorrin 6 + NADP+ | cytosol | 1.3.1.106 | AC5u0009GL001892 | -
S-adenosyl-L-methionine:cobalt-factor-II C20-methyltransferase | S-Adenosyl-L-methionine + Cobalt-precorrin2 => S-Adenosyl-L-homocysteine + Cobalt-precorrin 3 | cytosol | 2.1.1.151 | AC5u0009GL001889 | -
Precorrin-3B C17-methyltransferase (EC 2.1.1.131) | S-Adenosyl-L-methionine + Cobalt-precorrin 3 => S-Adenosyl-L-homocysteine + Cobalt-precorrin 4 | cytosol | 2.1.1.131 | AC5u0009GL001893 | -
Precorrin-4 C11-methyltransferase (EC 2.1.1.133) | S-Adenosyl-L-methionine + Cobalt-precorrin 4 => S-Adenosyl-L-homocysteine + Cobalt-precorrin 5 + H+ | cytosol | 2.1.1.271 | AC5u0009GL001895 | -

Genes: AC5u0009GL001301, AC5u0009GL001880, AC5u0009GL001874, AC5u0009GL001890, AC5u0009GL001876, AC5u0009GL001915, AC5u0009GL001903, AC5u0009GL001882, AC5u0009GL001902, AC5u0009GL001900, AC5u0009GL001892, AC5u0009GL001878, AC5u0009GL001901, AC5u0009GL001893, AC5u0009GL001875, AC5u0009GL001891, AC5u0009GL001881, AC5u0009GL001879, AC5u0009GL001895, AC5u0009GL001898, AC5u0009GL001894, AC5u0009GL001889, AC5u0009GL001883, AC5u0009GL001480